One subsystem of YL2 (AGStecher/OMM12-Resource), a genome-scale metabolic model of Bifidobacterium animalis: 4 reactions and 1 gene.

1. D-fructose-1,6-bisphosphate D-glyceraldehyde-3-phosphate-lyase (glycerone-phosphate-forming), EC 4.1.2.13, 4.1.2.7
   D-fructose-1,6-bisphosphate <=> Glycerone-phosphate + Glyceraldehyde3-phosphate  (cytosol)
   Genes: QQQ89647_1

2. Sedoheptulose 1,7-bisphosphate D-glyceraldehyde-3-phosphate-lyase, EC 4.1.2.13, 4.1.2.7
   Sedoheptulose 1,7-bisphosphate <=> D-Erythrose4-phosphate + Glycerone-phosphate  (cytosol)
   Genes: QQQ89647_1

3. D-Fructose 1-phosphate D-glyceraldehyde-3-phosphate-lyase, EC 4.1.2.13, 4.1.2.7
   D-fructose-1-phosphate <=> Glycerone-phosphate + D-Glyceraldehyde  (cytosol)
   Genes: QQQ89647_1

4. beta-D-fructose-1,6-bisphosphate D-glyceraldehyde-3-phosphate-lyase (glycerone-phosphate-forming), EC 4.1.2.13, 4.1.2.7
   1,6-di-O-phosphonato-beta-D-fructofuranose <=> Glycerone-phosphate + Glyceraldehyde3-phosphate  (cytosol)
   Genes: QQQ89647_1

Subsystem: sedoheptulose bisphosphate bypass